Nitrogen metabolism in Peptoniphilus harei
Subsystem of 54005.7 (emmamglass/ProbioticsAndWomensHealth), a genome-scale metabolic model of Peptoniphilus harei. It holds 3 reactions and 7 genes.
The model file names no subsystems; reactions are grouped by the subsystem or pathway that their identifiers have in BiGG, VMH, KEGG or MetaCyc, so a group may be only a fragment of its pathway.
Gene identifiers with a prefix, such as phar:NCTC13077_01036, appear to be sequence matches in KEGG and can belong to other species.

- Carbamate + ATP ⇌ ADP + Carbamoylphosphate in the cytosol. ATP:carbamate phosphotransferase (EC 2.7.2.2), encoded by phar:NCTC13077_01036 or oih:OB1080 or haxi:HAALTHF_04080n.
- Hydroxylamine + NADH + 2 H+ → H2O + NAD + NH3 in the cytosol. Hydroxylamine Reductase (Nadh) (EC 1.7.1.10, 1.7.99.1), encoded by phar:NCTC13077_00430 or lua:D4A81_03675 or mew:MSWAN_2151.
- N2 + 16 H2O + 16 ATP + 8 Reducedferredoxin ⇌ 16 ADP + 16 Phosphate + 2 NH3 + 6 H+ + 8 Oxidizedferredoxin + H2 in the cytosol. reduced ferredoxin:dinitrogen oxidoreductase (ATP-hydrolysing) (EC 1.18.6.1), encoded by fva:FV113G1_28420.